One subsystem of Corynebacterium_SEED_model (zhangxinyuya/iCZ870), a genome-scale metabolic model of an organism or community that the file does not name: 10 reactions and 6 genes.
The model file names no subsystems; reactions are grouped by the subsystem or pathway that their identifiers have in BiGG, VMH, KEGG or MetaCyc, so a group may be only a fragment of its pathway.

reaction | equation | compartment | EC | gene rule | PMID
5-methyltetrahydrofolate:NADP+ oxidoreductase | NADP + 5-Methyltetrahydrofolate <=> NADPH + H+ + 5-10-Methylenetetrahydrofolate | cytosol_0 | 1.5.1.20 | fig|6666666.1394842.peg.2202 | -
5,10-methylenetetrahydrofolate:NADP+ oxidoreductase | NADP + 5-10-Methylenetetrahydrofolate <=> NADPH + 5-10-Methenyltetrahydrofolate | cytosol_0 | 1.5.1.5 | fig|6666666.1394842.peg.723 and fig|6666666.1394842.peg.723 | -
5,10-Methenyltetrahydrofolate 5-hydrolase(decyclizing) | H2O + 5-10-Methenyltetrahydrofolate <=> H+ + 10-Formyltetrahydrofolate | cytosol_0 | 3.5.4.9 | fig|6666666.1394842.peg.723 and fig|6666666.1394842.peg.723 | -
rxn03005 | 2 H+ + Tetrahydrofolate + N-Formyl-GAR <=> H2O + 5-10-Methenyltetrahydrofolate + GAR | cytosol_0 | 2.1.2.2 | fig|6666666.1394842.peg.946 | -
S Aminomethyldihydrolipoylprotein 6S tetrahydrofolate aminomethyltransferase ammonia forming | H2O + 5-10-Methenyltetrahydrofolate <=> H+ + 5-Formyltetrahydrofolate | cytosol_0 | 2.1.2.10 | fig|6666666.1394842.peg.946 | -
5-Formyltetrahydrofolate:L-glutamate N-formiminotransferase | L-Glutamate + 5-Formyltetrahydrofolate <=> H+ + Tetrahydrofolate + N-Formyl-L-glutamate | cytosol_0 | 2.1.2.5 | fig|6666666.1394842.peg.1752 | -
5,6,7,8-Tetrahydrofolate:NADP+ oxidoreductase | NADP + Tetrahydrofolate <=> NADPH + H+ + Dihydrofolate | cytosol_0 | 1.5.1.3 | fig|6666666.1394842.peg.928 | -
Dihydrofolate:NADP+ oxidoreductase | NADP + Dihydrofolate <=> NADPH + H+ + Folate | cytosol_0 | 1.5.1.3 | fig|6666666.1394842.peg.928 | -
5-Formyltetrahydrofolate cyclo-ligase (ADP-forming) | ATP + 5-Formyltetrahydrofolate => ADP + Phosphate + 5-10-Methenyltetrahydrofolate | cytosol_0 | 6.3.3.2 | fig|6666666.1394842.peg.965 | -
5-methyltetrahydrofolate:NAD+ oxidoreductase | NAD + 5-Methyltetrahydrofolate <=> NADH + H+ + 5-10-Methylenetetrahydrofolate | cytosol_0 | 1.5.1.20 | fig|6666666.1394842.peg.2202 | -

Subsystem: One carbon pool by folate